Pathway: Bacterial invasion of epithelial cells - Staphylococcus aureus Bmb9393 (MRSA)
KEGG pathway saur05100
Organism: Staphylococcus aureus Bmb9393 (MRSA) (Prokaryotes > Bacteria > Bacilli > Staphylococcus)
Projected from a reference pathway through KEGG orthologs, so not all of it need apply to this organism.
Class: Human Diseases > Infectious disease: bacterial

Genes
- fnbA (SABB_04295): Fibronectin-binding protein A [K13732]
- fnbB (SABB_04988): Fibronectin-binding protein B [K13733]
